One subsystem of AGORA2 Aeromonas veronii AMC34, a genome-scale metabolic model of Aeromonas veronii AMC34, version 2.01: 23 reactions and 37 genes.

1. aconitase (half-reaction A, Citrate hydro-lyase), EC 4.2.1.3
   Citrate <=> cis-Aconitate + Water  (cytosol)
   Genes: HMPREF1168_RS02105 or (unknown gene and HMPREF1168_RS02105)

2. aconitase (half-reaction B, Isocitrate hydro-lyase), EC 4.2.1.3
   cis-Aconitate + Water <=> Isocitrate  (cytosol)
   Genes: HMPREF1168_RS02105 or (unknown gene and HMPREF1168_RS02105)

3. isocitrate dehydrogenase NAD irreversible
   Isocitrate + Nicotinamide adenine dinucleotide => 2-Oxoglutarate + Carbon dioxide + Nicotinamide adenine dinucleotide - reduced  (cytosol)
   Genes: 1073383.3.1797_8.peg

4. 2-oxoglutarate dehydrogenase, EC 1.2.4.2
   2-Oxoglutarate + proton + Thiamine diphosphate => 3-Carboxy-1-hydroxypropyl-ThPP + Carbon dioxide  (cytosol)
   Genes: 1073383.3.3112_12.peg or 1073383.3.3113_11.peg

5. 3-Carboxy-1-hydroxypropyl-ThPP:lipoamide, EC 1.2.4.2
   3-Carboxy-1-hydroxypropyl-ThPP + lipoamide <=> S-Succinyldihydrolipoamide + Thiamine diphosphate  (cytosol)
   Genes: 1073383.3.3112_12.peg or 1073383.3.3113_11.peg

6. Isocitrate Dehydrogenase (NADP), EC 1.1.1.42
   Isocitrate + Nicotinamide adenine dinucleotide phosphate => 2-Oxoglutarate + Carbon dioxide + Nicotinamide adenine dinucleotide phosphate - reduced  (cytosol)
   Genes: 1073383.3.3566_7.peg

7. Isocitrate lyase, EC 4.1.3.1
   Isocitrate => glyoxylate + Succinate  (cytosol)
   Genes: 1073383.3.2334_41.peg

8. succinate dehydrogenase
   Flavin adenine dinucleotide oxidized + Succinate => Flavin adenine dinucleotide reduced + Fumarate  (cytosol)
   Genes: HMPREF1168_RS15470 or HMPREF1168_RS15465 or (unknown gene and (WP_041234283.1 or HMPREF1168_RS19660 or HMPREF1168_RS15460) and (HMPREF1168_RS15455 or HMPREF1168_RS19665)) or HMPREF1168_RS19675 or WP_005347964.1 or HMPREF1168_RS19670

9. fumarate reductase, EC 1.3.99.1
   Fumarate + Menaquinol 8 => Menaquinone 8 + Succinate  (cytosol)
   Genes: 1073383.3.3114_23.peg or 1073383.3.3115_22.peg or 1073383.3.3937_22.peg or 1073383.3.3938_23.peg or 1073383.3.3939_24.peg or 1073383.3.3940_26.peg

10. succinate dehydrogenase (irreversible) (menaquinone8)
   Menaquinone 8 + Succinate => Fumarate + Menaquinol 8  (cytosol)
   Genes: 1073383.3.3116_33.peg or 1073383.3.3117_29.peg

11. fumarate reductase, EC 1.3.99.1
   2-Demethylmenaquinol 8 + Fumarate => 2-Demethylmenaquinone 8 + Succinate  (cytosol)
   Genes: 1073383.3.3114_23.peg or 1073383.3.3115_22.peg or 1073383.3.3937_22.peg or 1073383.3.3938_23.peg or 1073383.3.3939_24.peg or 1073383.3.3940_26.peg

12. succinate dehydrogenase (irreversible), EC 1.3.5.2
   Ubiquinone-8 + Succinate => Fumarate + Ubiquinol-8  (cytosol)
   Genes: 1073383.3.3116_33.peg or 1073383.3.3117_29.peg

13. fumarate reductase, EC 1.3.99.1
   Fumarate + Ubiquinol-8 => Ubiquinone-8 + Succinate  (cytosol)

14. succinyl-CoA synthetase (ADP-forming), EC 6.2.1.5
   ATP + Coenzyme A + Succinate <=> ADP + hydrogenphosphate + Succinyl-CoA  (cytosol)
   Genes: 1073383.3.3110_20.peg or 1073383.3.3111_21.peg

15. succinyl-CoA:enzyme N6-(dihydrolipoyl)lysine S-succinyltransferase, irreversible
   dihydrolipoamide + Succinyl-CoA => S-Succinyldihydrolipoamide + Coenzyme A  (cytosol)
   Genes: 1073383.3.3112_12.peg or 1073383.3.3113_11.peg

16. Fumarase, EC 4.2.1.2
   Fumarate + Water <=> L-malate  (cytosol)
   Genes: 1073383.3.177_36.peg or 1073383.3.2776_34.peg

17. Malate Dehydrogenase, EC 1.1.1.299, 1.1.1.37
   L-malate + Nicotinamide adenine dinucleotide <=> proton + Nicotinamide adenine dinucleotide - reduced + Oxaloacetate  (cytosol)
   Genes: 1073383.3.277_38.peg

18. ITP oxaloacetate carboxy lyase adding ITP phosphoenolpyruvate forming, irreversible
   ITP(3-) + Oxaloacetate => Carbon dioxide + IDP(3-) + Phosphoenolpyruvate  (cytosol)
   Genes: WP_005342089.1 or HMPREF1168_RS03575

19. Oxaloacetate synthase, reversible, EC 2.3.3.1, 2.3.3.3, 4.1.3.7
   Citrate + Coenzyme A + proton <=> Acetyl-CoA + Water + Oxaloacetate  (cytosol)
   Genes: 1073383.3.3118.peg

20. phosphoenolpyruvate carboxykinase, EC 4.1.1.49
   ATP + Oxaloacetate => ADP + Carbon dioxide + Phosphoenolpyruvate  (cytosol)
   Genes: HMPREF1168_RS06430

21. malic enzyme (NAD), EC 1.1.1.38
   L-malate + Nicotinamide adenine dinucleotide => Carbon dioxide + Nicotinamide adenine dinucleotide - reduced + Pyruvate  (cytosol)
   Genes: HMPREF1168_RS09705 or FOB40_RS20360 or HMPREF1168_RS09555 or HMPREF1168_RS18940

22. Citrate Lyase, EC 4.1.3.6
   Citrate => Acetate + Oxaloacetate  (cytosol)

23. succinate dehyrdogenase, EC 1.3.99.1
   Flavin adenine dinucleotide reduced + Ubiquinone-8 <=> Flavin adenine dinucleotide oxidized + Ubiquinol-8  (cytosol)
   Genes: ((HMPREF1168_RS15455 or HMPREF1168_RS19665) and (HMPREF1168_RS19660 or WP_041234283.1 or HMPREF1168_RS15460)) or HMPREF1168_RS15470 or HMPREF1168_RS15465

Subsystem: Citric acid cycle